D-Glutamine and D-glutamate metabolism in an organism or community that the file does not name
Subsystem of bin31.mdl (vicru93/Community-scale-metabolic-modelling-in-AD), a genome-scale metabolic model of an organism or community that the file does not name. It holds 3 reactions and 4 genes.
The model file names no subsystems; reactions are grouped by the subsystem or pathway that their identifiers have in BiGG, VMH, KEGG or MetaCyc, so a group may be only a fragment of its pathway.

- L-Glutamate <=> D-Glutamate in the cytosol. glutamate racemase (EC 5.1.1.3), encoded by bin31_IDBA_re-assembly_contigs.fa_assembly.RAST.CDS.581_mRNA and bin31_IDBA_re-assembly_contigs.fa_assembly.RAST.CDS.581.
- ATP + D-Glutamate + UDP-N-acetylmuramoyl-L-alanine => ADP + Phosphate + H+ + UDP-N-acetylmuramoyl-L-alanyl-D-glutamate in the cytosol. UDP-N-acetylmuramoyl-L-alanine:D-glutamate ligase(ADP-forming) (EC 6.3.2.9), encoded by bin31_IDBA_re-assembly_contigs.fa_assembly.RAST.CDS.210_mRNA and bin31_IDBA_re-assembly_contigs.fa_assembly.RAST.CDS.210.
- ATP + L-Alanine + UDP-MurNAc => ADP + Phosphate + H+ + UDP-N-acetylmuramoyl-L-alanine in the cytosol. UDP-N-acetylmuramate:L-alanine ligase (ADP-forming) (EC 6.3.2.8), no gene assigned.

Genes: bin31_IDBA_re-assembly_contigs.fa_assembly.RAST.CDS.210_mRNA, bin31_IDBA_re-assembly_contigs.fa_assembly.RAST.CDS.210, bin31_IDBA_re-assembly_contigs.fa_assembly.RAST.CDS.581_mRNA, bin31_IDBA_re-assembly_contigs.fa_assembly.RAST.CDS.581